One subsystem of AGORA2 Enterococcus faecalis B2255, a genome-scale metabolic model of Enterococcus faecalis B2255, version 2.01: 12 reactions and 12 genes.

1. 5aizc decarboxylase, EC 4.1.1.21
   5-amino-1-(5-phospho-D-ribosyl)imidazole-4-carboxylate + proton -> 5-amino-1-(5-phospho-D-ribosyl)imidazole + Carbon dioxide  (cytosol)
   Genes: (S9S_RS13195 and (S9S_RS15705 or S9S_RS13190)) or (S9S_RS13190 or S9S_RS15705) or S9S_RS13195

2. Adenosine Deaminase, EC 3.5.4.4
   Adenosine + Water + proton -> Inosine + Ammonium  (cytosol)
   Genes: S9S_RS04845

3. Purine-Nucleoside Phosphorylase (Inosine), EC 2.4.2.1, 2.4.2.15
   Inosine + hydrogenphosphate <-> Hypoxanthine + alpha-D-Ribose 1-phosphate  (cytosol)
   Genes: S9S_RS04905 or S9S_RS04910

4. Purine-Nucleoside Phosphorylase (Deoxyinosine), EC 2.4.2.1, 2.4.2.4
   Deoxyinosine + hydrogenphosphate <-> 2-Deoxy-D-ribose 1-phosphate + Hypoxanthine  (cytosol)
   Genes: S9S_RS04910 or S9S_RS04905

5. Purine-Nucleoside Phosphorylase (Deoxyadenosine), EC 2.4.2.1
   2-deoxyadenosine + hydrogenphosphate <-> 2-Deoxy-D-ribose 1-phosphate + Adenine  (cytosol)
   Genes: S9S_RS04910 or S9S_RS04905

6. Purine-Nucleoside Phosphorylase (Deoxyguanosine), EC 2.4.2.1, 2.4.2.4
   Deoxyguanosine + hydrogenphosphate <-> 2-Deoxy-D-ribose 1-phosphate + Guanine  (cytosol)
   Genes: S9S_RS04910 or S9S_RS04905

7. Purine-Nucleoside Phosphorylase (Guanosine), EC 2.4.2.1, 2.4.2.15
   Guanosine + hydrogenphosphate <-> Guanine + alpha-D-Ribose 1-phosphate  (cytosol)
   Genes: S9S_RS04905 or S9S_RS04910

8. adenosine hydrolase, EC 3.2.2.8
   Adenosine + Water -> Adenine + D-ribose  (cytosol)
   Genes: S9S_RS13815

9. allantoinase, EC 3.5.2.5
   Allantoin + Water -> allantoate + proton  (cytosol)
   Genes: S9S_RS18235

10. 5-Nucleotidase (IMP), EC 3.1.3.5, 3.1.3.99
   Water + IMP -> Inosine + hydrogenphosphate  (cytosol)
   Genes: S9S_RS04530

11. xanthine phosphoribosyltransferase, EC 2.4.2.22, 2.4.2.8
   5-Phospho-alpha-D-ribose 1-diphosphate + Xanthine -> Diphosphate + Xanthosine 5-phosphate  (cytosol)
   Genes: S9S_RS05265 or S9S_RS15720

12. Xanthine:NAD+ Oxidoreductase, EC 1.17.1.4
   Water + Nicotinamide adenine dinucleotide + Xanthine -> proton + Nicotinamide adenine dinucleotide - reduced + Urate  (cytosol)
   Genes: S9S_RS16520 and S9S_RS16520 and unknown gene

Genes: S9S_RS13195, S9S_RS15705, S9S_RS13190, S9S_RS04845, S9S_RS13815, S9S_RS18235, S9S_RS04530, S9S_RS04910, S9S_RS04905, S9S_RS05265, S9S_RS15720, S9S_RS16520

Subsystem: Purine catabolism